# Carbon metabolism - Rousettus aegyptiacus (Egyptian rousette)
KEGG pathway ray01200
Organism: Rousettus aegyptiacus (Egyptian rousette) (Eukaryotes > Animals > Mammals > Chiroptera)
Projected from a reference pathway through KEGG orthologs, so not all of it need apply to this organism.
Class: Pathway map

Pentose phosphate pathway (Pentose phosphate cycle) (module M00004, complete in this genome):
1. beta-D-Glucose 6-phosphate => D-Glucono-1,5-lactone 6-phosphate. beta-D-Glucose 6-phosphate + NADP+ <=> D-Glucono-1,5-lactone 6-phosphate + NADPH + H+ (R02736, EC 1.1.1.363, 1.1.1.49). Catalysed by glucose-6-phosphate 1-dehydrogenase: G6PD (107499566); hexose-6-phosphate dehydrogenase: H6PD (107520164). Alternatively: beta-D-Glucose 6-phosphate + NAD+ <=> D-Glucono-1,5-lactone 6-phosphate + NADH + H+ (R10907, EC 1.1.1.363). Catalysed by glucose-6-phosphate 1-dehydrogenase: G6PD.
2. D-Glucono-1,5-lactone 6-phosphate => 6-Phospho-D-gluconate. D-Glucono-1,5-lactone 6-phosphate + H2O <=> 6-Phospho-D-gluconate (R02035, EC 3.1.1.31). Catalysed by 6-phosphogluconolactonase: PGLS (107517250); hexose-6-phosphate dehydrogenase: H6PD.
3. 6-Phospho-D-gluconate => D-Ribulose 5-phosphate. 6-Phospho-D-gluconate + NADP+ <=> D-Ribulose 5-phosphate + CO2 + NADPH + H+ (R01528, EC 1.1.1.44). Catalysed by 6-phosphogluconate dehydrogenase: PGD (107513099). Alternatively: 6-Phospho-D-gluconate + NAD+ <=> D-Ribulose 5-phosphate + CO2 + NADH + H+ (R10221, EC 1.1.1.343). Catalysed by 6-phosphogluconate dehydrogenase: PGD.
4. D-Ribulose 5-phosphate <=> D-Xylulose 5-phosphate (R01529, EC 5.1.3.1). Catalysed by ribulose-phosphate 3-epimerase: RPE (107517642).
5. From the product of step 3: D-Ribulose 5-phosphate <=> D-Ribose 5-phosphate. D-Ribose 5-phosphate <=> D-Ribulose 5-phosphate (R01056, EC 5.3.1.6). Catalysed by ribose 5-phosphate isomerase A: RPIA (107512330).
6. D-Ribose 5-phosphate + D-Xylulose 5-phosphate <=> Sedoheptulose 7-phosphate + D-Glyceraldehyde 3-phosphate. Sedoheptulose 7-phosphate + D-Glyceraldehyde 3-phosphate <=> D-Ribose 5-phosphate + D-Xylulose 5-phosphate (R01641, EC 2.2.1.1). Catalysed by transketolase: TKTL2 (107515611), TKT (107516560), TKTL1 (107517765).
7. Sedoheptulose 7-phosphate + D-Glyceraldehyde 3-phosphate <=> D-Erythrose 4-phosphate + D-Fructose 6-phosphate (R08575, EC 2.2.1.2). Catalysed by transaldolase: TALDO1 (107507222).
8. D-Erythrose 4-phosphate + D-Xylulose 5-phosphate <=> D-Fructose 6-phosphate + D-Glyceraldehyde 3-phosphate. D-Fructose 6-phosphate + D-Glyceraldehyde 3-phosphate <=> D-Erythrose 4-phosphate + D-Xylulose 5-phosphate (R01067, EC 2.2.1.1). Catalysed by transketolase: TKTL2, TKT, TKTL1.
9. D-Fructose 6-phosphate <=> alpha-D-Glucose 6-phosphate. alpha-D-Glucose 6-phosphate <=> D-Fructose 6-phosphate (R13199, EC 5.3.1.9). Catalysed by glucose-6-phosphate isomerase: GPI (107521416).
10. alpha-D-Glucose 6-phosphate <=> beta-D-Glucose 6-phosphate (R02739, EC 5.3.1.9). Catalysed by glucose-6-phosphate isomerase: GPI.

Glycolysis (Embden-Meyerhof pathway), glucose => pyruvate (module M00001, complete in this genome):
1. alpha-D-Glucose => alpha-D-Glucose 6-phosphate. ATP + alpha-D-Glucose <=> ADP + alpha-D-Glucose 6-phosphate (R01786, EC 2.7.1.1, 2.7.1.2). Catalysed by hexokinase: HK2 (107502916), HK1 (107504088), HKDC1 (107504095), HK3 (107517523); glucokinase: GCK (107512383). Alternatively: alpha-D-Glucose + ADP <=> alpha-D-Glucose 6-phosphate + AMP (R09085, EC 2.7.1.147). Catalysed by ADP-dependent glucokinase: ADPGK (107501104).
2. alpha-D-Glucose 6-phosphate <=> D-Fructose 6-phosphate. Reaction R13199 (GPI), as in step 9 of module M00004.
3. D-Fructose 6-phosphate => D-Fructose 1,6-bisphosphate. ATP + D-Fructose 6-phosphate <=> ADP + D-Fructose 1,6-bisphosphate (R00756, EC 2.7.1.11). Catalysed by 6-phosphofructokinase 1: PFKM (107499890), PFKL (107510162), PFKP (107519463).
4. D-Fructose 1,6-bisphosphate <=> Glycerone phosphate + D-Glyceraldehyde 3-phosphate (R01068, EC 4.1.2.13). Catalysed by fructose-bisphosphate aldolase, class I: ALDOB (107499582), ALDOC (107507787), ALDOA (107515839).
5. Glycerone phosphate <=> D-Glyceraldehyde 3-phosphate. D-Glyceraldehyde 3-phosphate <=> Glycerone phosphate (R01015, EC 5.3.1.1). Catalysed by triosephosphate isomerase (TIM): TPI1 (107519799).
6. D-Glyceraldehyde 3-phosphate <=> 3-Phospho-D-glyceroyl phosphate. D-Glyceraldehyde 3-phosphate + Orthophosphate + NAD+ <=> 3-Phospho-D-glyceroyl phosphate + NADH + H+ (R01061, EC 1.2.1.12). Catalysed by glyceraldehyde 3-phosphate dehydrogenase (phosphorylating): 107512713, 107516170, GAPDH (107519804).
7. 3-Phospho-D-glyceroyl phosphate <=> 3-Phospho-D-glycerate. ATP + 3-Phospho-D-glycerate <=> ADP + 3-Phospho-D-glyceroyl phosphate (R01512, EC 2.7.2.3). Catalysed by phosphoglycerate kinase: PGK1 (107503843), PGK2 (107512121).
8. 3-Phospho-D-glycerate <=> 2-Phospho-D-glycerate. 2-Phospho-D-glycerate <=> 3-Phospho-D-glycerate (R01518, EC 5.4.2.11). Catalysed by 2,3-bisphosphoglycerate-dependent phosphoglycerate mutase: PGAM2 (107512380), PGAM1 (107520421).
9. 2-Phospho-D-glycerate <=> Phosphoenolpyruvate. 2-Phospho-D-glycerate <=> Phosphoenolpyruvate + H2O (R00658, EC 4.2.1.11). Catalysed by enolase 1/2/3: ENO3 (107509478), ENO2 (107519838), ENO1 (107520165); enolase 4: ENO4 (107509739).
10. Phosphoenolpyruvate => Pyruvate. ATP + Pyruvate <=> ADP + Phosphoenolpyruvate (R00200, EC 2.7.1.40). Catalysed by pyruvate kinase: PARP6 (107501089), PKM (118600302); pyruvate kinase isozymes R/L: PKLR (107521461).

Citrate cycle (TCA cycle, Krebs cycle) (module M00009, complete in this genome):
1. Acetyl-CoA + Oxaloacetate <=> Citrate. Citrate + CoA <=> Acetyl-CoA + H2O + Oxaloacetate (R00351, EC 2.3.3.1). Catalysed by citrate synthase: CS (107521232).
2. Citrate => Isocitrate. Citrate <=> cis-Aconitate + H2O (R01325, EC 4.2.1.3). Catalysed by aconitate hydratase: ACO2 (107505586), ACO1 (107507415). Then: Isocitrate <=> cis-Aconitate + H2O (R01900, EC 4.2.1.3). Catalysed by aconitate hydratase: ACO2, ACO1. Alternatively: Citrate <=> Isocitrate (R01324, EC 4.2.1.3). Catalysed by aconitate hydratase: ACO2, ACO1.
3. Isocitrate => 2-Oxoglutarate. Isocitrate + NADP+ <=> Oxalosuccinate + NADPH + H+ (R01899, EC 1.1.1.42). Catalysed by isocitrate dehydrogenase: IDH1 (107505158), IDH2 (107514157). Then: Oxalosuccinate <=> 2-Oxoglutarate + CO2 (R00268, EC 1.1.1.42). Catalysed by isocitrate dehydrogenase: IDH1, IDH2. Alternatively: Isocitrate + NADP+ <=> 2-Oxoglutarate + CO2 + NADPH + H+ (R00267, EC 1.1.1.42). Catalysed by isocitrate dehydrogenase: IDH1, IDH2. Alternatively: Isocitrate + NAD+ <=> 2-Oxoglutarate + CO2 + NADH + H+ (R00709, EC 1.1.1.41). Catalysed by isocitrate dehydrogenase (NAD+): IDH3A (107500510), IDH3G (107504701), 107507395, IDH3B (107511160).
4. 2-Oxoglutarate + Enzyme N6-(lipoyl)lysine => [Dihydrolipoyllysine-residue succinyltransferase] S-succinyldihydrolipoyllysine. 2-Oxoglutarate + Thiamin diphosphate <=> 3-Carboxy-1-hydroxypropyl-ThPP + CO2 (R00621, EC 1.2.4.2). Catalysed by 2-oxoglutarate dehydrogenase E1 component: OGDHL (107508920), OGDH (107512393). Then: 3-Carboxy-1-hydroxypropyl-ThPP + Enzyme N6-(lipoyl)lysine <=> [Dihydrolipoyllysine-residue succinyltransferase] S-succinyldihydrolipoyllysine + Thiamin diphosphate (R03316, EC 1.2.4.2). Catalysed by 2-oxoglutarate dehydrogenase E1 component: OGDHL, OGDH. Alternatively: 2-Oxoglutarate + Enzyme N6-(lipoyl)lysine <=> [Dihydrolipoyllysine-residue succinyltransferase] S-succinyldihydrolipoyllysine + CO2 (R01700, EC 1.2.4.2). Catalysed by 2-oxoglutarate dehydrogenase E1 component: OGDHL, OGDH.
5. [Dihydrolipoyllysine-residue succinyltransferase] S-succinyldihydrolipoyllysine => Succinyl-CoA + Enzyme N6-(dihydrolipoyl)lysine. Succinyl-CoA + Enzyme N6-(dihydrolipoyl)lysine <=> CoA + [Dihydrolipoyllysine-residue succinyltransferase] S-succinyldihydrolipoyllysine (R02570, EC 2.3.1.61). Catalysed by 2-oxoglutarate dehydrogenase E2 component (dihydrolipoamide succinyltransferase): DLST (107504820).
6. Enzyme N6-(dihydrolipoyl)lysine => Enzyme N6-(lipoyl)lysine. Enzyme N6-(dihydrolipoyl)lysine + NAD+ <=> Enzyme N6-(lipoyl)lysine + NADH + H+ (R07618, EC 1.8.1.4). Catalysed by dihydrolipoyl dehydrogenase: DLD (107501077).
7. Succinyl-CoA <=> Succinate. GTP + Succinate + CoA <=> GDP + Orthophosphate + Succinyl-CoA (R00432, EC 6.2.1.4). Catalysed by succinyl-CoA synthetase alpha subunit: SUCLG1 (107506371); succinyl-CoA synthetase beta subunit: SUCLG2 (107513486), SUCLA2 (107520931). Alternatively: ITP + Succinate + CoA <=> IDP + Orthophosphate + Succinyl-CoA (R00727, EC 6.2.1.4). Catalysed by succinyl-CoA synthetase alpha subunit: SUCLG1; succinyl-CoA synthetase beta subunit: SUCLG2, SUCLA2.
8. Succinate <=> Fumarate. Quinone + Succinate <=> Hydroquinone + Fumarate (R02164, EC 1.3.5.1). Catalysed by succinate dehydrogenase (ubiquinone) flavoprotein subunit: SDHA (107499960); succinate dehydrogenase (ubiquinone) iron-sulfur subunit: SDHB (107501827); succinate dehydrogenase (ubiquinone) cytochrome b560 subunit: SDHC (107504683); succinate dehydrogenase (ubiquinone) membrane anchor subunit: SDHD (107512967).
9. Fumarate <=> (S)-Malate. (S)-Malate <=> Fumarate + H2O (R01082, EC 4.2.1.2). Catalysed by fumarate hydratase, class II: FH (107521751).
10. (S)-Malate <=> Oxaloacetate. (S)-Malate + NAD+ <=> Oxaloacetate + NADH + H+ (R00342, EC 1.1.1.37). Catalysed by malate dehydrogenase: MDH1 (107519878); malate dehydrogenase: MDH2 (107511802).

Glycine cleavage system (module M00621, complete in this genome):
1. Glycine + Lipoylprotein <=> [Protein]-S8-aminomethyldihydrolipoyllysine + CO2 (R03425, EC 1.4.4.2). Catalysed by glycine cleavage system P protein (glycine dehydrogenase): GLDC (107519318).
2. [Protein]-S8-aminomethyldihydrolipoyllysine + Tetrahydrofolate <=> Dihydrolipoylprotein + 5,10-Methylenetetrahydrofolate + Ammonia (R04125, EC 2.1.2.10). Catalysed by glycine cleavage system T protein (aminomethyltransferase): AMT (107513346).
3. Dihydrolipoylprotein => Lipoylprotein. Dihydrolipoylprotein + NAD+ <=> Lipoylprotein + NADH + H+ (R03815, EC 1.8.1.4). Catalysed by dihydrolipoyl dehydrogenase: DLD.
4. From the substrate of step 2: Glycine + Tetrahydrofolate => Ammonia + 5,10-Methylenetetrahydrofolate. Glycine + Tetrahydrofolate + NAD+ <=> 5,10-Methylenetetrahydrofolate + Ammonia + CO2 + NADH + H+ (R01221, EC 1.4.1.27). Catalysed by glycine cleavage system P protein (glycine dehydrogenase): GLDC; dihydrolipoyl dehydrogenase: DLD; glycine cleavage system T protein (aminomethyltransferase): AMT; glycine cleavage system H protein: 107518581, GCSH (107521328).

Serine biosynthesis, glycerate-3P => serine (module M00020, complete in this genome):
1. 3-Phospho-D-glycerate => 3-Phosphonooxypyruvate. 3-Phospho-D-glycerate + NAD+ <=> 3-Phosphonooxypyruvate + NADH + H+ (R01513, EC 1.1.1.95). Catalysed by D-3-phosphoglycerate dehydrogenase / 2-oxoglutarate reductase: PHGDH (107514351).
2. 3-Phosphonooxypyruvate => O-Phospho-L-serine. O-Phospho-L-serine + 2-Oxoglutarate <=> 3-Phosphonooxypyruvate + L-Glutamate (R04173, EC 2.6.1.52). Catalysed by phosphoserine aminotransferase: PSAT1 (107517198).
3. O-Phospho-L-serine => L-Serine. O-Phospho-L-serine + H2O <=> L-Serine + Orthophosphate (R00582, EC 3.1.3.3). Catalysed by phosphoserine phosphatase: PSPH (107507452).

Propanoyl-CoA metabolism, propanoyl-CoA => succinyl-CoA (module M00741, complete in this genome):
1. Propanoyl-CoA => (S)-Methylmalonyl-CoA. ATP + Propanoyl-CoA + HCO3- <=> ADP + Orthophosphate + (S)-Methylmalonyl-CoA (R01859, EC 6.4.1.3). Catalysed by propionyl-CoA carboxylase alpha subunit: PCCA (107499195); propionyl-CoA carboxylase beta subunit: PCCB (107508499).
2. (S)-Methylmalonyl-CoA => (R)-Methylmalonyl-CoA. (R)-Methylmalonyl-CoA <=> (S)-Methylmalonyl-CoA (R02765, EC 5.1.99.1). Catalysed by methylmalonyl-CoA/ethylmalonyl-CoA epimerase: MCEE (107515771).
3. (R)-Methylmalonyl-CoA <=> Succinyl-CoA (R00833, EC 5.4.99.2). Catalysed by methylmalonyl-CoA mutase: MMUT (107506872).

Reductive pentose phosphate cycle (Calvin cycle) (module M00165, partly present):
1. CO2 + D-Ribulose 1,5-bisphosphate => 3-Phospho-D-glycerate. Reaction R00024. No gene is listed for this step.
2. 3-Phospho-D-glycerate <=> 3-Phospho-D-glyceroyl phosphate. Reaction R01512 (PGK1, PGK2), as in step 7 of module M00001.
3. 3-Phospho-D-glyceroyl phosphate <=> D-Glyceraldehyde 3-phosphate. Reaction R01061 (107512713, 107516170, GAPDH), as in step 6 of module M00001.
4. D-Glyceraldehyde 3-phosphate <=> Glycerone phosphate. Reaction R01015 (TPI1), as in step 5 of module M00001.
5. D-Glyceraldehyde 3-phosphate + Glycerone phosphate <=> D-Fructose 1,6-bisphosphate. Reaction R01068 (ALDOB, ALDOC, ALDOA), as in step 4 of module M00001.
6. D-Fructose 1,6-bisphosphate => D-Fructose 6-phosphate. D-Fructose 1,6-bisphosphate + H2O <=> D-Fructose 6-phosphate + Orthophosphate (R00762, EC 3.1.3.11). Catalysed by fructose-1,6-bisphosphatase I: FBP2 (107518087), FBP1 (107518089).
7. D-Fructose 6-phosphate + D-Glyceraldehyde 3-phosphate <=> D-Erythrose 4-phosphate + D-Xylulose 5-phosphate. Reaction R01067 (TKTL2, TKT, TKTL1), as in step 8 of module M00004.
8. D-Erythrose 4-phosphate + Glycerone phosphate => Sedoheptulose 1,7-bisphosphate. Sedoheptulose 1,7-bisphosphate <=> Glycerone phosphate + D-Erythrose 4-phosphate (R01829, EC 4.1.2.13). Catalysed by fructose-bisphosphate aldolase, class I: ALDOB, ALDOC, ALDOA.
9. From the product of step 7: D-Erythrose 4-phosphate + D-Fructose 6-phosphate <=> Sedoheptulose 7-phosphate + D-Glyceraldehyde 3-phosphate. Reaction R08575 (TALDO1), as in step 7 of module M00004.
10. From the product of step 8: Sedoheptulose 1,7-bisphosphate => Sedoheptulose 7-phosphate. Reaction R01845. No gene is listed for this step.
11. Sedoheptulose 7-phosphate + D-Glyceraldehyde 3-phosphate <=> D-Ribose 5-phosphate + D-Xylulose 5-phosphate. Reaction R01641 (TKTL2, TKT, TKTL1), as in step 6 of module M00004.
12. D-Ribose 5-phosphate <=> D-Ribulose 5-phosphate. Reaction R01056 (RPIA), as in step 5 of module M00004.
13. From the product of step 11: D-Xylulose 5-phosphate <=> D-Ribulose 5-phosphate. Reaction R01529 (RPE), as in step 4 of module M00004.
14. D-Ribulose 5-phosphate => D-Ribulose 1,5-bisphosphate. Reaction R01523. No gene is listed for this step.

Photorespiration (module M00532, partly present):
1. D-Ribulose 1,5-bisphosphate => 2-Phosphoglycolate + 3-Phospho-D-glycerate. Reaction R03140. No gene is listed for this step.
2. 2-Phosphoglycolate => Glycolate. 2-Phosphoglycolate + H2O <=> Glycolate + Orthophosphate (R01334, EC 3.1.3.18). Catalysed by phosphoglycolate phosphatase: PGP (107506048).
3. Glycolate + Oxygen <=> Glyoxylate + Hydrogen peroxide (R00475, EC 1.1.3.15). Catalysed by (S)-2-hydroxy-acid oxidase: HAO1 (107508434).
4. Hydrogen peroxide => Oxygen. 2 Hydrogen peroxide <=> Oxygen + 2 H2O (R00009, EC 1.11.1.6). Catalysed by catalase: CAT (107504104).
5. From the product of step 3: Glyoxylate + L-Glutamate => 2-Oxoglutarate + Glycine. Glycine + 2-Oxoglutarate <=> Glyoxylate + L-Glutamate (R00372, EC 2.6.1.44). Catalysed by alanine-glyoxylate transaminase / (R)-3-amino-2-methylpropionate-pyruvate transaminase: AGXT2 (107509702); alanine-glyoxylate transaminase / serine-glyoxylate transaminase / serine-pyruvate transaminase: AGXT (107510573).
Alternative to step 5: Glyoxylate => Glycine. L-Alanine + Glyoxylate <=> Pyruvate + Glycine (R00369, EC 2.6.1.44). Catalysed by alanine-glyoxylate transaminase / (R)-3-amino-2-methylpropionate-pyruvate transaminase: AGXT2; alanine-glyoxylate transaminase / serine-glyoxylate transaminase / serine-pyruvate transaminase: AGXT.
6. Glycine => L-Serine. 5,10-Methylenetetrahydrofolate + Glycine + H2O <=> Tetrahydrofolate + L-Serine (R00945, EC 2.1.2.1). Catalysed by glycine hydroxymethyltransferase: SHMT2 (107501487), SHMT1 (107511081).
7. L-Serine + Glyoxylate <=> Hydroxypyruvate + Glycine (R00588, EC 2.6.1.45). Catalysed by alanine-glyoxylate transaminase / serine-glyoxylate transaminase / serine-pyruvate transaminase: AGXT.
8. Hydroxypyruvate => D-Glycerate. Reaction R01388 or R01392. No gene is listed for this step.
9. D-Glycerate => 3-Phospho-D-glycerate. Reaction R01514. No gene is listed for this step.
10. From the product of step 7: Glycine => Ammonia. Reaction R01221 (GLDC, DLD, AMT, 107518581, GCSH), as in step 4 of module M00621.

Malonate semialdehyde pathway, propanoyl-CoA => acetyl-CoA (module M00013, partly present):
1. Propanoyl-CoA => Propenoyl-CoA. Electron-transferring flavoprotein + Propanoyl-CoA <=> Reduced electron-transferring flavoprotein + Propenoyl-CoA (R04432, EC 1.3.8.1). Catalysed by butyryl-CoA dehydrogenase: ACADS (107501257). Alternatively: Propanoyl-CoA + Oxygen <=> Propenoyl-CoA + Hydrogen peroxide (R12356, EC 1.3.3.6). Catalysed by acyl-CoA oxidase: ACOX3 (107501215), ACOX1 (107501445).
2. Propenoyl-CoA => 3-Hydroxypropionyl-CoA. 3-Hydroxypropionyl-CoA <=> Propenoyl-CoA + H2O (R03045, EC 4.2.1.17). Catalysed by enoyl-CoA hydratase: ECHS1 (107517164).
3. 3-Hydroxypropionyl-CoA => 3-Hydroxypropanoate. 3-Hydroxypropanoate + CoA <=> 3-Hydroxypropionyl-CoA + H2O (R03158, EC 3.1.2.4). Catalysed by 3-hydroxyisobutyryl-CoA hydrolase: HIBCH (107511692).
4. 3-Hydroxypropanoate => 3-Oxopropanoate. Reaction R01608. No gene is listed for this step.
5. 3-Oxopropanoate => Acetyl-CoA. 3-Oxopropanoate + CoA + NAD+ <=> Acetyl-CoA + CO2 + NADH + H+ (R00705, EC 1.2.1.18, 1.2.1.27). Catalysed by malonate-semialdehyde dehydrogenase (acetylating) / methylmalonate-semialdehyde dehydrogenase: ALDH6A1 (107507688). Alternatively: 3-Oxopropanoate + CoA + NADP+ <=> Acetyl-CoA + CO2 + NADPH + H+ (R00706, EC 1.2.1.18). Catalysed by malonate-semialdehyde dehydrogenase (acetylating) / methylmalonate-semialdehyde dehydrogenase: ALDH6A1.

C4-dicarboxylic acid cycle, NAD - malic enzyme type (module M00171, partly present):
1. Phosphoenolpyruvate => Oxaloacetate. Reaction R00345. No gene is listed for this step.
2. Oxaloacetate <=> L-Aspartate. L-Aspartate + 2-Oxoglutarate <=> Oxaloacetate + L-Glutamate (R00355, EC 2.6.1.1). Catalysed by aspartate aminotransferase, cytoplasmic: GOT1L1 (107515948), GOT1 (107520390); aspartate aminotransferase, mitochondrial: GOT2 (107516346).
3. L-Aspartate <=> Oxaloacetate. Reaction R00355 (GOT1L1, GOT1, GOT2), as in step 2 of module M00171.
4. Oxaloacetate <=> (S)-Malate. Reaction R00342 (MDH1, MDH2), as in step 10 of module M00009.
5. (S)-Malate <=> Pyruvate. (S)-Malate + NAD+ <=> Pyruvate + CO2 + NADH + H+ (R00214, EC 1.1.1.38). Catalysed by malate dehydrogenase (oxaloacetate-decarboxylating): ME2 (107512846).
6. Pyruvate <=> L-Alanine. L-Alanine + 2-Oxoglutarate <=> Pyruvate + L-Glutamate (R00258, EC 2.6.1.2). Catalysed by alanine transaminase: GPT (107503496), GPT2 (107512265).
7. L-Alanine <=> Pyruvate. Reaction R00258 (GPT, GPT2), as in step 6 of module M00171.
8. Pyruvate => Phosphoenolpyruvate. Reaction R00206. No gene is listed for this step.

Further reactions:
Crotonoyl-CoA <=> (S)-3-Hydroxybutanoyl-CoA. (S)-3-Hydroxybutanoyl-CoA <=> Crotonoyl-CoA + H2O (R03026, EC 4.2.1.17). Catalysed by enoyl-CoA hydratase: ECHS1.
Acetoacetyl-CoA <=> Acetyl-CoA. 2 Acetyl-CoA <=> CoA + Acetoacetyl-CoA (R00238, EC 2.3.1.9). Catalysed by acetyl-CoA C-acetyltransferase: ACAT2 (107514730), ACAT1 (107518686).
(2S)-Ethylmalonyl-CoA <=> (2R)-Ethylmalonyl-CoA (R09979, EC 5.1.99.1). Catalysed by methylmalonyl-CoA/ethylmalonyl-CoA epimerase: MCEE.
Pyruvate => Oxaloacetate. ATP + Pyruvate + HCO3- <=> ADP + Orthophosphate + Oxaloacetate (R00344, EC 6.4.1.1). Catalysed by pyruvate carboxylase: PC (107503819).
D-Glycerate => 2-Phospho-D-glycerate. D-Glycerate + ATP <=> 2-Phospho-D-glycerate + ADP (R08572, EC 2.7.1.165). Catalysed by glycerate 2-kinase: GLYCTK (107498585).
Acetate => Acetyl-CoA. ATP + Acetate + CoA <=> AMP + Diphosphate + Acetyl-CoA (R00235, EC 6.2.1.1). Catalysed by acetyl-CoA synthetase: ACSS1 (107499913), ACSS2 (107500787).
Glycerone => Glycerone phosphate. ATP + Glycerone <=> ADP + Glycerone phosphate (R01011, EC 2.7.1.29). Catalysed by triose/dihydroxyacetone kinase / FAD-AMP lyase (cyclizing): TKFC (107504751).
(S)-Malate <=> Pyruvate + CO2. (S)-Malate + NADP+ <=> Pyruvate + CO2 + NADPH + H+ (R00216, EC 1.1.1.40). Catalysed by malate dehydrogenase (oxaloacetate-decarboxylating)(NADP+): ME1 (107497130), ME3 (107518543).
D-Ribose 5-phosphate <=> 5-Phospho-alpha-D-ribose 1-diphosphate. ATP + D-Ribose 5-phosphate <=> AMP + 5-Phospho-alpha-D-ribose 1-diphosphate (R01049, EC 2.7.6.1). Catalysed by ribose-phosphate pyrophosphokinase: PRPS2 (107497596), PRPS1 (107501453), PRPS1L1 (107507971).
2-Oxoglutarate <=> L-Glutamate. L-Glutamate + NADP+ + H2O <=> 2-Oxoglutarate + Ammonia + NADPH + H+ (R00248, EC 1.4.1.3). Catalysed by glutamate dehydrogenase (NAD(P)+): GLUD1 (107509902).
Pyruvate => Acetyl-CoA. Pyruvate + CoA + NAD+ <=> Acetyl-CoA + CO2 + NADH + H+ (R00209, EC 1.2.1.104). Catalysed by pyruvate dehydrogenase E1 component subunit alpha: PDHA2 (107510629), PDHA1 (107511924); pyruvate dehydrogenase E1 component subunit beta: PDHB (107503397); dihydrolipoyl dehydrogenase: DLD; pyruvate dehydrogenase E2 component (dihydrolipoyllysine-residue acetyltransferase): DLAT (107512964).
Butanoyl-CoA => Crotonoyl-CoA. Butanoyl-CoA + FAD <=> FADH2 + Crotonoyl-CoA (R01175, EC 1.3.3.6, 1.3.8.1). Catalysed by acyl-CoA oxidase: ACOX3, ACOX1; butyryl-CoA dehydrogenase: ACADS.
2-Oxoglutarate => Succinyl-CoA. 2-Oxoglutarate + CoA + NAD+ <=> Succinyl-CoA + CO2 + NADH + H+ (R08549, EC 1.2.1.105). Catalysed by 2-oxoglutarate dehydrogenase E1 component: OGDHL, OGDH; dihydrolipoyl dehydrogenase: DLD; 2-oxoglutarate dehydrogenase E2 component (dihydrolipoamide succinyltransferase): DLST.
alpha-D-Glucose 6-phosphate <=> beta-D-Fructose 6-phosphate (R02740, EC 5.3.1.9). Catalysed by glucose-6-phosphate isomerase: GPI.
L-Serine => Ammonia + Pyruvate. L-Serine <=> Pyruvate + Ammonia (R00220, EC 4.3.1.17, 4.3.1.19). Catalysed by L-serine/L-threonine ammonia-lyase: SDS (107517124), SDSL (107517130).
Ammonia => Carbamoyl phosphate. 2 ATP + Ammonia + CO2 + H2O <=> 2 ADP + Orthophosphate + Carbamoyl phosphate (R00149, EC 6.3.4.16). Catalysed by carbamoyl-phosphate synthase (ammonia): CPS1 (107517643).
D-Gluconic acid => 6-Phospho-D-gluconate. ATP + D-Gluconic acid <=> ADP + 6-Phospho-D-gluconate (R01737, EC 2.7.1.12). Catalysed by gluconokinase: IDNK (107502758).
Formaldehyde => Formate. S-Formylglutathione + H2O <=> Formate + Glutathione (R00527, EC 3.1.2.12). Catalysed by S-formylglutathione hydrolase: ESD (107509627).
Formaldehyde => Formate. S-(Hydroxymethyl)glutathione + NAD+ <=> S-Formylglutathione + NADH + H+ (R06983, EC 1.1.1.284). Catalysed by S-(hydroxymethyl)glutathione dehydrogenase / alcohol dehydrogenase: ADH5 (107504416).
D-Glucono-1,5-lactone => D-Gluconic acid. D-Glucono-1,5-lactone + H2O <=> D-Gluconic acid (R01519, EC 3.1.1.17). Catalysed by gluconolactonase: RGN (107501550).

Modules complete in this genome:
Serine biosynthesis, glycerate-3P => serine (M00020)
Citrate cycle, first carbon oxidation, oxaloacetate => 2-oxoglutarate (M00010)
Citrate cycle, second carbon oxidation, 2-oxoglutarate => oxaloacetate (M00011)
Glycolysis, core module involving three-carbon compounds (M00002)
Pentose phosphate pathway (Pentose phosphate cycle) (M00004)
PRPP biosynthesis, ribose-5P => PRPP (M00005)
Pentose phosphate pathway, oxidative phase, glucose-6P => ribulose-5P (M00006)
Glycolysis (Embden-Meyerhof pathway), glucose => pyruvate (M00001)
Pentose phosphate pathway, non-oxidative phase, fructose-6P => ribose-5P (M00007)
Citrate cycle (TCA cycle, Krebs cycle) (M00009)
Propanoyl-CoA metabolism, propanoyl-CoA => succinyl-CoA (M00741)
Glycine cleavage system (M00621)
Pyruvate oxidation, pyruvate => acetyl-CoA (M00307)
